Cardiolipin Biosynthesis CL(i-14:0/a-13:0/a-21:0/i-21:0)[rac] (SMP0409432)

Organism: Mus musculus
Category: Metabolite Pathway / Metabolic

Reactions among these elements
1. Dihydroxyacetone phosphate + NADH => Glycerol 3-phosphate + NAD; catalysed by Glycerol-3-phosphate dehydrogenase [NAD(+)], cytoplasmic (Gpd1)
2. Isotetradecanoyl-CoA + Glycerol 3-phosphate => Coenzyme A + LysoPA(i-14:0/0:0); catalysed by Glycerol-3-phosphate acyltransferase
3. LysoPA(i-14:0/0:0) + Anteisotridecanoyl-CoA => PA(i-14:0/a-13:0) + Coenzyme A; catalysed by 1-Acyl-sn-glycerol-3-phosphate acyltransferase epsilon
4. Cytidine triphosphate + PA(i-14:0/a-13:0) => Pyrophosphate + CDP-DG(i-14:0/a-13:0); catalysed by Phosphatidate cytidylyltransferase 2
5. CDP-DG(i-14:0/a-13:0) + Glycerol 3-phosphate => PGP(i-14:0/a-13:0) + Cytidine monophosphate; catalysed by CDP-diacylglycerol--glycerol-3-phosphate 3-phosphatidyltransferase, mitochondrial

Proteins
Glycerol-3-phosphate dehydrogenase [NAD(+)], cytoplasmic (Gpd1, P13707); Glycerol-3-phosphate dehydrogenase [NAD(+)], cytoplasmic (Gpd1, Q5DTS5); 1-Acyl-sn-glycerol-3-phosphate acyltransferase epsilon (Agpat5, Q9D1E8); 1-acyl-sn-glycerol-3-phosphate acyltransferase epsilon (Agpat5, Q8CGN6); Phosphatidate cytidylyltransferase 2 (Cds2, Q99L43); Phosphatidate cytidylyltransferase 2 (Cds2, Q6NSU1); CDP-diacylglycerol--glycerol-3-phosphate 3-phosphatidyltransferase, mitochondrial (Pgs1, Q8BHF7); CDP-diacylglycerol--glycerol-3-phosphate 3-phosphatidyltransferase, mitochondrial (Pgs1, Q8R4R7); Phosphatidylglycerophosphatase and protein-tyrosine phosphatase 1 (Ptpmt1, Q66GT5); Phosphatidylglycerophosphatase and protein-tyrosine phosphatase 1 (Ptpmt1, Q9D622); Glycerol-3-phosphate acyltransferase; Cardiolipin synthase

Genes in the diagram
Gpam, Crls1

Metabolites
Anteisotridecanoyl-CoA; CDP-DG(a-21:0/i-21:0); CDP-DG(i-14:0/a-13:0); Coenzyme A; Cytidine monophosphate; Cytidine triphosphate; Dihydroxyacetone phosphate; Glycerol 3-phosphate; Hydrogen Ion; Isotetradecanoyl-CoA; LysoPA(i-14:0/0:0); NAD; NADH; PA(i-14:0/a-13:0); PG(16:0/16:0); PGP(i-14:0/a-13:0); Phosphate; Pyrophosphate; Water

Description
Cardiolipin (CL) is an important component of the inner mitochondrial membrane where it constitutes about 20% of the total lipid composition. It is essential for the optimal function of numerous enzymes that are involved in mitochondrial energy metabolism (Wikipedia). Cardiolipin biosynthesis occurs mainly in the mitochondria, but there also exists an alternative synthesis route for CDP-diacylglycerol that takes place in the endoplasmic reticulum. This second route may supplement this pathway. All membrane-localized enzymes are coloured dark green in the image. First, dihydroxyacetone phosphate (or glycerone phosphate) from glycolysis is used by the cytosolic enzyme glycerol-3-phosphate dehydrogenase [NAD(+)] to synthesize sn-glycerol 3-phosphate. Second, the mitochondrial outer membrane enzyme glycerol-3-phosphate acyltransferase esterifies an acyl-group to the sn-1 position of sn-glycerol 3-phosphate to form 1-acyl-sn-glycerol 3-phosphate (lysophosphatidic acid or LPA). Third, the enzyme 1-acyl-sn-glycerol-3-phosphate acyltransferase converts LPA into phosphatidic acid (PA or 1,2-diacyl-sn-glycerol 3-phosphate) by esterifying an acyl-group to the sn-2 position of the glycerol backbone. PA is then transferred to the inner mitochondrial membrane to continue cardiolipin synthesis. Fourth, magnesium-dependent phosphatidate cytidylyltransferase catalyzes the conversion of PA into CDP-diacylglycerol. Fifth, CDP-diacylglycerol--glycerol-3-phosphate 3-phosphatidyltransferase synthesizes phosphatidylglycerophosphate (PGP). Sixth, phosphatidylglycerophosphatase and protein-tyrosine phosphatase dephosphorylates PGP to form phosphatidylglycerol (PG). Last, cardiolipin synthase catalyzes the synthesis of cardiolipin by transferring a phosphatidyl group from a second CDP-diacylglycerol to PG. It requires a divalent metal cation cofactor.

References
PMID 3027100, PMID 3755721, PMID 3015943, PMID 1721057, PMID 16682971, PMID 16141072